One subsystem of Lactobacillus plantarum strain Nizo2891 (Tjmoutinho/Lactobacillus), a genome-scale metabolic model of Lactiplantibacillus plantarum: 14 reactions and 19 genes.
The model file names no subsystems; reactions are grouped by the subsystem or pathway that their identifiers have in BiGG, VMH, KEGG or MetaCyc, so a group may be only a fragment of its pathway.

1. Succinate-semialdehyde:NADP+ oxidoreductase, EC 1.2.1.16, 1.2.1.79
   H2O + NADP + 4-Oxobutanoate -> NADPH + Succinate + 2 H+  (cytosol)
   Genes: 1590_._220_._peg_._3073

2. N-Acetyl-L-aspartate amidohydrolase, EC 3.5.1.15
   H2O + N-Acetyl-L-aspartate <-> Acetate + L-Aspartate  (cytosol)
   Genes: 1590_._220_._peg_._1445

3. L-aspartate:L-glutamine amido-ligase (AMP-forming), EC 6.3.5.4
   H2O + ATP + L-Aspartate + L-Glutamine -> PPi + AMP + L-Glutamate + 2 H+ + L-Asparagine  (cytosol)
   Genes: 1590_._220_._peg_._547

4. L-Glutamate:ammonia ligase (ADP-forming), EC 6.3.1.2
   ATP + NH3 + L-Glutamate -> ADP + Phosphate + L-Glutamine + H+  (cytosol)
   Genes: 1590_._220_._peg_._351

5. L-Glutamate:NADP+ oxidoreductase (deaminating), EC 1.4.1.3, 1.4.1.4
   H2O + NADP + L-Glutamate <-> NADPH + NH3 + 2-Oxoglutarate + H+  (cytosol)
   Genes: 1590_._220_._peg_._3251

6. L-Aspartate:2-oxoglutarate aminotransferase, EC 2.6.1.1
   2-Oxoglutarate + L-Aspartate <-> L-Glutamate + Oxaloacetate  (cytosol)
   Genes: 1590_._220_._peg_._1197 or 1590_._220_._peg_._1390 or 1590_._220_._peg_._1391 or 1590_._220_._peg_._213 or 1590_._220_._peg_._2927 or 1590_._220_._peg_._2929 or 1590_._220_._peg_._3343

7. L-glutamate 1-carboxy-lyase (4-aminobutanoate-forming), EC 4.1.1.15
   L-Glutamate + H+ -> CO2 + GABA  (cytosol)
   Genes: 1590_._220_._peg_._2457

8. L-Asparagine amidohydrolase, EC 3.5.1.1, 3.5.1.38
   H2O + L-Asparagine -> NH3 + L-Aspartate  (cytosol)
   Genes: 1590_._220_._peg_._1345

9. L-Aspartate:ammonia ligase (AMP-forming), EC 6.3.1.1, 6.3.5.4
   ATP + NH3 + L-Aspartate -> PPi + AMP + 2 H+ + L-Asparagine  (cytosol)
   Genes: 1590_._220_._peg_._525

10. L-Citrulline:L-aspartate ligase (AMP-forming), EC 6.3.4.5
   ATP + L-Aspartate + Citrulline <-> PPi + AMP + 2 H+ + L-Argininosuccinate  (cytosol)
   Genes: 1590_._220_._peg_._960

11. 2-(Nomega-L-arginino)succinate arginine-lyase (fumarate-forming), EC 4.3.2.1
   L-Argininosuccinate <-> L-Arginine + Fumarate  (cytosol)
   Genes: 1590_._220_._peg_._961

12. L-Aspartate ammonia-lyase, EC 3.5.1.38, 4.3.1.1
   L-Aspartate <-> NH3 + Fumarate  (cytosol)
   Genes: 1590_._220_._peg_._1875

13. Succinate-semialdehyde:NAD+ oxidoreductase, EC 1.2.1.16, 1.2.1.24
   H2O + NAD + 4-Oxobutanoate -> NADH + Succinate + 2 H+  (cytosol)
   Genes: 1590_._220_._peg_._3073

14. Carbon-dioxide:ammonia ligase (ADP-forming,carbamate-phosphorylating), EC 6.3.4.16, 6.3.4.16-
   H2O + 2 ATP + CO2 + NH3 <-> 2 ADP + Phosphate + 3 H+ + Carbamoylphosphate  (cytosol)
   Genes: 1590_._220_._peg_._2012

Genes: 1590_._220_._peg_._3073, 1590_._220_._peg_._547, 1590_._220_._peg_._961, 1590_._220_._peg_._1445, 1590_._220_._peg_._525, 1590_._220_._peg_._351, 1590_._220_._peg_._2012, 1590_._220_._peg_._3251, 1590_._220_._peg_._1197, 1590_._220_._peg_._1390, 1590_._220_._peg_._1391, 1590_._220_._peg_._213, 1590_._220_._peg_._2927, 1590_._220_._peg_._2929, 1590_._220_._peg_._3343, 1590_._220_._peg_._2457, 1590_._220_._peg_._960, 1590_._220_._peg_._1345, 1590_._220_._peg_._1875

Subsystem: Alanine, aspartate and glutamate metabolism